Path2Models BMID000000141964: Ascorbate and aldarate metabolism
Organism: Cyanothece sp. (strain PCC 8802)
3 reactions and 4 genes.
The model assigns no subsystems; reactions are grouped by the KEGG pathway of their KEGG reaction, so a group may be only a fragment of its pathway. Arrows are two-way because the pipeline did not curate directions.

- H2O + NADP(+) + 2,5-dioxopentanoate ⇌ 2 H(+) + 2-oxoglutarate + NADPH in the intracellular. 2,5-dioxopentanoate:NADP+ 5-oxidoreductase (EC 1.2.1.-, 1.2.1.26, 1.2.1.3), encoded by Cyan8802_0334 or Cyan8802_1556.
- H2O + UDP-D-glucose(2-) + 2 NAD(+) ⇌ 3 H(+) + 2 NADH(2-) + UDP-alpha-D-glucuronate(3-) in the intracellular. UDP-glucose:NAD+ 6-oxidoreductase (EC 1.1.1.22), encoded by Cyan8802_0920 or MetaCyc_GJC3_926_MONOMER.
- 3 H(+) + NADH(2-) + D-glucarate ⇌ D-glucurono-6,3-lactone + 2 H2O + NAD(+) in the intracellular. D-Glucuronolactone:NAD+ oxidoreductase (EC 1.2.1.3), encoded by Cyan8802_0334 or Cyan8802_1556.

Genes: Cyan8802_0920, MetaCyc_GJC3_926_MONOMER, Cyan8802_0334, Cyan8802_1556